One subsystem of GCF_964248195.1 (pascalaldo/bigg_models_data), a genome-scale metabolic model of an organism or community that the file does not name: 19 reactions and 23 genes.
The model file names no subsystems; reactions are grouped by the subsystem or pathway that their identifiers have in BiGG, VMH, KEGG or MetaCyc, so a group may be only a fragment of its pathway.

1. D-alanine-D-alanine ligase (reversible), EC 6.3.2.4
   2 D-Alanine + ATP <=> ADP + D-Alanyl-D-alanine + H+ + Phosphate  (cytosol)
   Genes: CLOINNGCF_964248195_17765 or CLOINNGCF_964248195_20190

2. UDP-N-acetylmuramoyl-L-alanyl-D-glutamyl-meso-2,6-diaminopimeloyl-D-alanyl-D-alanine synthetase, EC 6.3.2.10
   D-Alanyl-D-alanine + ATP + UDP-N-acetylmuramoyl-L-alanyl-D-gamma-glutamyl-meso-2,6-diaminopimelate => ADP + H+ + Phosphate + UDP-N-acetylmuramoyl-L-alanyl-D-glutamyl-meso-2,6-diaminopimeloyl-D-alanyl-D-alanine  (cytosol)
   Genes: CLOINNGCF_964248195_17770 or CLOINNGCF_964248195_18140

3. Phospho-N-acetylmuramoyl-pentapeptide-transferase (meso-2,6-diaminopimelate), EC 2.7.8.13
   Undecaprenyl phosphate + UDP-N-acetylmuramoyl-L-alanyl-D-glutamyl-meso-2,6-diaminopimeloyl-D-alanyl-D-alanine => Undecaprenyl-diphospho-N-acetylmuramoyl-L-alanyl-D-glutamyl-meso-2,6-diaminopimeloyl-D-alanyl-D-alanine + UMP  (cytosol)
   Genes: CLOINNGCF_964248195_19655

4. UDP-N-acetylglucosamine-N-acetylmuramyl-(pentapeptide)pyrophosphoryl-undecaprenol N-acetylglucosamine transferase, EC 2.4.1.227
   UDP-N-acetyl-D-glucosamine + Undecaprenyl-diphospho-N-acetylmuramoyl-L-alanyl-D-glutamyl-meso-2,6-diaminopimeloyl-D-alanyl-D-alanine => H+ + Undecaprenyl-diphospho-N-acetylmuramoyl-(N-acetylglucosamine)-L-ala-D-glu-meso-2,6-diaminopimeloyl-D-ala-D-ala + UDP  (cytosol)
   Genes: CLOINNGCF_964248195_19425

5. Fatty-acid-CoA thioesterase (decanoate), EC 3.1.2.2
   Decanoyl-CoA (n-C10:0CoA) + H2O => Coenzyme A + Decanoate (n-C10:0) + H+  (cytosol)

6. Fatty-acid-CoA thioesterase (tetradecanoate), EC 3.1.2.2
   H2O + Tetradecanoyl-CoA (n-C14:0CoA) => Coenzyme A + H+ + Tetradecanoate (n-C14:0)  (cytosol)

7. Glucosamine-1-phosphate N-acetyltransferase, EC 2.3.1.157, 2.3.1.4
   Acetyl-CoA + D-Glucosamine 1-phosphate => N-Acetyl-D-glucosamine 1-phosphate + Coenzyme A + H+  (cytosol)
   Genes: CLOINNGCF_964248195_04845 or CLOINNGCF_964248195_13990

8. UDP-N-acetylglucosamine diphosphorylase, EC 2.7.7.23
   N-Acetyl-D-glucosamine 1-phosphate + H+ + UTP => Diphosphate + UDP-N-acetyl-D-glucosamine  (cytosol)
   Genes: CLOINNGCF_964248195_04845 or CLOINNGCF_964248195_13990

9. UDP-N-acetylglucosamine 1-carboxyvinyltransferase, EC 2.5.1.7
   Phosphoenolpyruvate + UDP-N-acetyl-D-glucosamine => Phosphate + UDP-N-acetyl-3-O-(1-carboxyvinyl)-D-glucosamine  (cytosol)
   Genes: CLOINNGCF_964248195_21725

10. UDP-N-acetylenolpyruvoylglucosamine reductase, EC 1.3.1.98
   H+ + Nicotinamide adenine dinucleotide phosphate - reduced + UDP-N-acetyl-3-O-(1-carboxyvinyl)-D-glucosamine => Nicotinamide adenine dinucleotide phosphate + UDP-N-acetylmuramate  (cytosol)
   Genes: CLOINNGCF_964248195_09070 or CLOINNGCF_964248195_19420

11. UDP-N-acetylmuramoyl-L-alanine synthetase, EC 6.3.2.8
   L-Alanine + ATP + UDP-N-acetylmuramate => ADP + H+ + Phosphate + UDP-N-acetylmuramoyl-L-alanine  (cytosol)
   Genes: CLOINNGCF_964248195_01130

12. UDP-N-acetylmuramoyl-L-alanyl-D-glutamate synthetase, EC 6.3.2.9
   ATP + D-Glutamate + UDP-N-acetylmuramoyl-L-alanine => ADP + H+ + Phosphate + UDP-N-acetylmuramoyl-L-alanyl-D-glutamate  (cytosol)
   Genes: CLOINNGCF_964248195_19660

13. UDP-N-acetylmuramoyl-L-alanyl-D-glutamyl-meso-2,6-diaminopimelate synthetase, EC 6.3.2.13
   Meso-2,6-Diaminoheptanedioate + ATP + UDP-N-acetylmuramoyl-L-alanyl-D-glutamate => ADP + H+ + Phosphate + UDP-N-acetylmuramoyl-L-alanyl-D-gamma-glutamyl-meso-2,6-diaminopimelate  (cytosol)
   Genes: CLOINNGCF_964248195_12725

14. UTP-glucose-1-phosphate uridylyltransferase (irreversible), EC 2.7.7.64, 2.7.7.9
   D-Glucose 1-phosphate + H+ + UTP => Diphosphate + UDPglucose  (cytosol)
   Genes: CLOINNGCF_964248195_13990

15. Glutamine-fructose-6-phosphate transaminase, EC 2.6.1.16
   D-Fructose 6-phosphate + L-Glutamine => D-Glucosamine 6-phosphate + L-Glutamate  (cytosol)
   Genes: CLOINNGCF_964248195_08670 or CLOINNGCF_964248195_11220 or CLOINNGCF_964248195_15620 or CLOINNGCF_964248195_21635

16. Phosphoglucosamine mutase, EC 5.4.2.10
   D-Glucosamine 1-phosphate <=> D-Glucosamine 6-phosphate  (cytosol)
   Genes: CLOINNGCF_964248195_04360

17. Glutamate racemase, EC 5.1.1.3
   D-Glutamate <=> L-Glutamate  (cytosol)
   Genes: CLOINNGCF_964248195_04620

18. Myo-inositol 1-phosphatase, EC 3.1.3.25
   H2O + 1D-myo-Inositol 1-phosphate => Myo-Inositol + Phosphate  (cytosol)
   Genes: CLOINNGCF_964248195_03645 or CLOINNGCF_964248195_18075

19. Undecaprenyl-diphosphatase
   H2O + Undecaprenyl diphosphate => H+ + Phosphate + Undecaprenyl phosphate  (cytosol)
   Genes: CLOINNGCF_964248195_19665

Subsystem: Cell Envelope Biosynthesis